Histidine Biosynthesis in Vibrio vulnificus YJ016
Subsystem of Vibrio vulnificus YJ016 SEED model (ModelSEED/ProjectNotebooks), a genome-scale metabolic model of Vibrio vulnificus YJ016. It holds 9 reactions and 6 genes.

1. L-Histidinol-phosphate phosphohydrolase (rxn02160), EC 3.1.3.15
   H2O + L-histidinol-phosphate => Phosphate + H+ + L-Histidinol  (cytosol)
   Genes: peg.1421

2. L-Histidinol:NAD+ oxidoreductase (rxn02159), EC 1.1.1.23
   NAD + L-Histidinol <=> NADH + H+ + L-Histidinal  (cytosol)
   Genes: peg.1419

3. L-Histidinal:NAD+ oxidoreductase (rxn00863), EC 1.1.1.23
   H2O + NAD + L-Histidinal <=> NADH + 2 H+ + L-Histidine  (cytosol)
   Genes: peg.1419

4. 5-Amino-2-oxopentanoate:2-oxoglutarate aminotransferase (rxn02320), EC 2.6.1.9
   2-Oxoglutarate + L-histidinol-phosphate <=> L-Glutamate + imidazole acetol-phosphate  (cytosol)
   Genes: peg.1420

5. 1-(5-Phospho-D-ribosyl)-ATP:pyrophosphate phosphoribosyl-transferase (rxn00789), EC 2.4.2.17
   ATP + PRPP => PPi + Phosphoribosyl-ATP  (cytosol)
   Genes: peg.1418

6. Phosphoribosyl-ATP pyrophosphohydrolase (rxn02834), EC 3.6.1.31
   H2O + Phosphoribosyl-ATP => PPi + Phosphoribosyl-AMP  (cytosol)
   Genes: peg.1425

7. 1-(5-phospho-D-ribosyl)-AMP 1,6-hydrolase (rxn02835), EC 3.5.4.19
   H2O + Phosphoribosyl-AMP <=> phosphoribosylformiminoaicar-phosphate  (cytosol)
   Genes: peg.1425

8. Imidazole-glycerol-3-phosphate synthase (rxn03135), EC 2.4.2.-
   L-Glutamine + phosphoribulosylformimino-AICAR-phosphate => L-Glutamate + H+ + D-erythro-imidazol-glycerol-phosphate + AICAR  (cytosol)
   Genes: peg.1424

9. D-erythro-1-(Imidazol-4-yl)glycerol 3-phosphate hydro-lyase (rxn02473), EC 4.2.1.19
   D-erythro-imidazol-glycerol-phosphate => H2O + imidazole acetol-phosphate  (cytosol)
   Genes: peg.1421